Organism: [Clostridium] citroniae WAL-17108
Category: Metabolite Pathway / Metabolic
Propagated by homology from SMP0002052

## Description
Wild-Type E.coli K-12 can not directly use D-arabinose as a sole source of carbon and energy; hence, E.coli uses the enzymes of the fucose degradation pathway to degrade D-arabinose for further utilization. D-arabinose can be metabolized to form dihydroxy-acetone phosphate for entering the central metabolism. Glycolaldehyde can be further catalyzed to form glycolic acid by lactaldehyde dehydrogenase.

Pathway: D-Arabinose Degradation I (SMP0343315)